Naphthalene degradation in Bacillus cereus HuA4 10
Subsystem of AGORA2 Bacillus cereus HuA4 10, a genome-scale metabolic model of Bacillus cereus HuA4 10, version 2.01. It holds 5 reactions and 5 genes.

- 4-Hydroxymethylsalicylate + 2 proton + Nicotinamide adenine dinucleotide - reduced + O2 → 4-Hydroxymethylcatechol + Carbon dioxide + Water + Nicotinamide adenine dinucleotide in the cytosol. salicylate,NADH:oxygen oxidoreductase (EC 1.14.13.1), encoded by IGC_RS16630.
- 2 proton + m-Cresotic acid + Nicotinamide adenine dinucleotide - reduced + O2 → 4-Methylcatechol + Carbon dioxide + Water + Nicotinamide adenine dinucleotide in the cytosol. salicylate,NADH:oxygen oxidoreductase (EC 1.14.13.1), encoded by IGC_RS16630.
- 2-Methylnaphthalene + Fumarate → Naphthyl-2-methyl-succinic acid in the cytosol. Spore photoproduct lyase (EC 4.1.99.-), encoded by WP_002145784.1 or IGC_RS06685.
- Naphthyl-2-methyl-succinic acid + Succinyl-CoA ⇌ Naphthyl-2-methyl-succinyl-CoA + Succinate in the cytosol. Acetyl-CoA:acetoacetyl-CoA transferase, alpha subunit (EC 2.8.3.8) (EC 2.8.3.-), encoded by IGC_RS16080 and IGC_RS16085.
- 3-Methylsalicylate + 2 proton + Nicotinamide adenine dinucleotide - reduced + O2 → 3-Methylcatechol + Carbon dioxide + Water + Nicotinamide adenine dinucleotide in the cytosol. salicylate,NADH:oxygen oxidoreductase (EC 1.14.13.1), encoded by IGC_RS16630.

Genes: IGC_RS16630, WP_002145784.1, IGC_RS06685, IGC_RS16080, IGC_RS16085